ecModel_batch (SysBioChalmers/EnzymeConstrained_humanModels): Serotonin and melatonin biosynthesis
Organism: Homo sapiens
13 reactions and 9 genes.

1. (No1) (HMR_4537No1)
   O2 [cytosol] + tetrahydrobiopterin [cytosol] + tryptophan [cytosol] + 4.1275e-05 prot_P17752 [extracellular] -> 4alpha-hydroxytetrahydrobiopterin [cytosol] + 5-hydroxy-L-tryptophan [cytosol]
   Genes: TPH1

2. (No1) (HMR_4548No1)
   6-hydroxymelatonin [cytosol] + H+ [cytosol] + 2.2694e-06 prot_Q16678 [extracellular] -> hydroxide [cytosol] + melatonin [cytosol]
   Genes: CYP1B1

3. (reversible) (No1) (HMR_4548_REVNo1)
   hydroxide [cytosol] + melatonin [cytosol] + 2.2694e-06 prot_Q16678 [extracellular] -> 6-hydroxymelatonin [cytosol] + H+ [cytosol]
   Genes: CYP1B1

4. (arm) (arm_HMR_4559)
   5-hydroxyindoleacetaldehyde + H2O + NAD+ -> pmet_HMR_4559  (cytosol)
   Genes: ALDH3A2 or ALDH1B1 or ALDH9A1

5. (No1) (HMR_4559No1)
   7.9365e-05 prot_P51648 [extracellular] + pmet_HMR_4559 [cytosol] -> 5-hydroxyindoleacetate [cytosol] + 2 H+ [cytosol] + NADH [cytosol]
   Genes: ALDH3A2

6. (No2) (HMR_4559No2)
   7.9365e-05 prot_P30837 [extracellular] + pmet_HMR_4559 [cytosol] -> 5-hydroxyindoleacetate [cytosol] + 2 H+ [cytosol] + NADH [cytosol]
   Genes: ALDH1B1

7. (No3) (HMR_4559No3)
   7.9365e-05 prot_P49189 [extracellular] + pmet_HMR_4559 [cytosol] -> 5-hydroxyindoleacetate [cytosol] + 2 H+ [cytosol] + NADH [cytosol]
   Genes: ALDH9A1

8. (No1) (HMR_4560No1)
   5-hydroxyindoleacetaldehyde [cytosol] + H2O [cytosol] + O2 [cytosol] + 9.2593e-06 prot_Q06278 [extracellular] -> 5-hydroxyindoleacetate [cytosol] + H+ [cytosol] + H2O2 [cytosol]
   Genes: AOX1

9. (No1) (HMR_4561No1)
   5-hydroxyindoleacetaldehyde [cytosol] + H+ [cytosol] + NADPH [cytosol] + 5.7774e-08 prot_P11766 [extracellular] -> 5-hydroxytryptophol [cytosol] + NADP+ [cytosol]
   Genes: ADH5

10. (arm) (arm_HMR_4563)
   5-hydroxytryptophol + SAM -> pmet_HMR_4563  (cytosol)
   Genes: COMT or LRRC51

11. (No1) (HMR_4563No1)
   0.00028058 prot_P21964 [extracellular] + pmet_HMR_4563 [cytosol] -> 5-methoxytryptophol [cytosol] + H+ [cytosol] + SAH [cytosol]
   Genes: COMT

12. (No2) (HMR_4563No2)
   0.00028058 prot_Q8WZ04 [extracellular] + pmet_HMR_4563 [cytosol] -> 5-methoxytryptophol [cytosol] + H+ [cytosol] + SAH [cytosol]
   Genes: LRRC51

13. (reversible) (No1) (HMR_4561_REVNo1)
   5-hydroxytryptophol [cytosol] + NADP+ [cytosol] + 9.812e-07 prot_P11766 [extracellular] -> 5-hydroxyindoleacetaldehyde [cytosol] + H+ [cytosol] + NADPH [cytosol]
   Genes: ADH5